Styrene degradation - Bacillus thuringiensis Al Hakam
KEGG pathway btl00643
Organism: Bacillus thuringiensis Al Hakam (Prokaryotes > Bacteria > Bacilli > Bacillus)
Genes are placed on KEGG's reference pathway by orthology. The organism may not use every step.
Class: Metabolism > Xenobiotics biodegradation and metabolism

Reactions:
- Homogentisate => 4-Maleylacetoacetate. Homogentisate + Oxygen <=> 4-Maleylacetoacetate (R02519, EC 1.13.11.5). Catalysed by homogentisate 1,2-dioxygenase: hmgA (BALH_0227).
- Acrylamide => Acrylic acid. Acrylic acid + Ammonia <=> Acrylamide + H2O (R05551, EC 3.5.1.4). Catalysed by amidase: BALH_1700, BALH_1831, BALH_2335.
- 3-Vinylcatechol => 2-Hydroxy-6-oxoocta-2,4,7-trienoate. 3-Vinylcatechol + Oxygen <=> 2-Hydroxy-6-oxoocta-2,4,7-trienoate (R05404, EC 1.13.11.2). Catalysed by catechol 2,3-dioxygenase: BALH_3175, BALH_3945.
- 2-Phenylacetamide => Phenylacetic acid. 2-Phenylacetamide + H2O <=> Phenylacetic acid + Ammonia (R02540, EC 3.5.1.4). Catalysed by amidase: BALH_1700, BALH_1831, BALH_2335.

Compounds on the reference map, across all species:
Fumarate; Acetoacetate; (S)-Lactate; Acrylic acid; Homogentisate; 2-Hydroxy-2,4-pentadienoate; Phenylacetaldehyde; Lactoyl-CoA; Propenoyl-CoA; 4-Maleylacetoacetate; 4-Fumarylacetoacetate; Acrylamide; Acrylonitrile; 2-Phenylacetamide; 3-Hydroxyphenylacetate; 2-Hydroxyphenylacetate; Styrene; Styrene-cis-2,3-dihydrodiol; 3-Vinylcatechol; Phenylacetic acid; 2-Hydroxy-6-oxoocta-2,4,7-trienoate; Phenylacetonitrile; (Z)-Phenylacetaldehyde oxime; (S)-2-Phenyloxirane
